Pathway: Biosynthesis of various plant secondary metabolites - Polynucleobacter sp. KF022
KEGG pathway polk00999
Organism: Polynucleobacter sp. KF022 (Prokaryotes > Bacteria > Betaproteobacteria > Polynucleobacter)
Derived from the reference map by orthology, which does not show that the pathway is active here.
Only part of this genome's gene assignments is listed here.
Class: Metabolism > Biosynthesis of other secondary metabolites

Reactions:
  L-Methionine => S-Adenosyl-L-methionine. Orthophosphate + Diphosphate + S-Adenosyl-L-methionine <=> ATP + L-Methionine + H2O (R00177, EC 2.5.1.6). Catalysed by S-adenosylmethionine synthetase: metK (PKF022_18020).
  3-Dehydroshikimate => 3,5-Dehydroshikimate. 3-Dehydroshikimate + NADP+ <=> 3,5-Dehydroshikimate + NADPH + H+ (R12885, EC 1.1.1.25). Catalysed by shikimate dehydrogenase: aroE (PKF022_02230).
